Gut microbiome atlas model msp_0463: Fatty acid biosynthesis
Organism: [Clostridium] sp. CAG:167 (metagenomic species pangenome msp_0463)
38 reactions.
The model file names no subsystems; reactions are grouped by the subsystem or pathway that their identifiers have in BiGG, VMH, KEGG or MetaCyc, so a group may be only a fragment of its pathway.

- ATP + Acetyl-CoA + H2CO3 <=> ADP + Phosphate + H+ + Malonyl-CoA in the cytosol. Acetyl-CoA:carbon-dioxide ligase (ADP-forming) (EC 6.4.1.2), no gene assigned.
- Malonyl-CoA + ACP <=> CoA + Malonyl-acyl-carrierprotein- in the cytosol. malonyl-ACP:[acyl-carrier-protein] transferase (EC 2.3.1.0, 2.3.1.39, 2.3.1.85, 2.3.1.86), no gene assigned.
- H+ + Octanoyl-ACP + Malonyl-acyl-carrierprotein- => CO2 + 3-oxodecanoyl-acp + ACP in the cytosol. Octanoyl-[acyl-carrier protein]:malonyl-[acyl-carrier-protein] (EC 2.3.1.41, 2.3.1.85, 2.3.1.86, 2.3.1.179, 2.3.1.180), no gene assigned.
- NADPH + H+ + 3-oxodecanoyl-acp => NADP + (R)-3-Hydroxydecanoyl-[acyl-carrier protein] in the cytosol. (3R)-3-Hydroxydecanoyl-[acyl-carrier-protein]:NADP+ oxidoreductase (EC 1.1.1.100, 2.3.1.85, 2.3.1.86), no gene assigned.
- (R)-3-Hydroxydecanoyl-[acyl-carrier protein] <=> H2O + (2E)-Decenoyl-[acp] in the cytosol. (3R)-3-Hydroxybutanoyl-[acyl-carrier-protein] hydro-lyase (EC 2.3.1.85, 2.3.1.86, 4.2.1.58, 4.2.1.60, 4.2.1.61), no gene assigned.
- NADH + H+ + (2E)-Decenoyl-[acp] => NAD + Decanoyl-ACP in the cytosol. Decanoyl-[acyl-carrier protein]:malonyl-CoA (EC 1.3.1.9, 2.3.1.86), no gene assigned.
- H+ + Decanoyl-ACP + Malonyl-acyl-carrierprotein- => CO2 + 3-oxododecanoyl-acp + ACP in the cytosol. Decanoyl-[acyl-carrier protein]:malonyl-[acyl-carrier-protein] (EC 2.3.1.41, 2.3.1.85, 2.3.1.86, 2.3.1.179, 2.3.1.180), no gene assigned.
- NADPH + H+ + 3-oxododecanoyl-acp => NADP + D-3-Hydroxydodecanoyl-[acp] in the cytosol. (3R)-3-Hydroxydodecanoyl-[acyl-carrier-protein]:NADP+ oxidoreductase (EC 1.1.1.100, 2.3.1.85, 2.3.1.86), no gene assigned.
- D-3-Hydroxydodecanoyl-[acp] <=> H2O + (2E)-Dodecenoyl-[acp] in the cytosol. (3R)-3-Hydroxybutanoyl-[acyl-carrier-protein] hydro-lyase (EC 2.3.1.85, 2.3.1.86, 4.2.1.58, 4.2.1.60, 4.2.1.61), no gene assigned.
- NADH + H+ + (2E)-Dodecenoyl-[acp] => NAD + Dodecanoyl-ACP in the cytosol. Dodecanoyl-[acyl-carrier protein]:malonyl-CoA (EC 1.3.1.9, 2.3.1.86), no gene assigned.
- H+ + Dodecanoyl-ACP + Malonyl-acyl-carrierprotein- => CO2 + 3-oxotetradecanoyl-acp + ACP in the cytosol. dodecanoyl-[acyl-carrier-protein]:malonyl-[acyl-carrier-protein] (EC 2.3.1.41, 2.3.1.85, 2.3.1.86, 2.3.1.179, 2.3.1.180), no gene assigned.
- NADPH + H+ + 3-oxotetradecanoyl-acp => NADP + HMA in the cytosol. (3R)-3-Hydroxytetradecanoyl-[acyl-carrier-protein]:NADP+ (EC 1.1.1.100, 2.3.1.85, 2.3.1.86), no gene assigned.
- HMA <=> H2O + (2E)-Tetradecenoyl-[acp] in the cytosol. (3R)-3-Hydroxypalmitoyl-[acyl-carrier-protein] hydro-lyase (EC 2.3.1.85, 2.3.1.86, 4.2.1.61), no gene assigned.
- NADH + H+ + (2E)-Tetradecenoyl-[acp] => NAD + Myristoyl-ACP in the cytosol. Tetradecanoyl-[acyl-carrier protein]:malonyl-CoA (EC 1.3.1.9, 2.3.1.86), no gene assigned.
- H+ + Myristoyl-ACP + Malonyl-acyl-carrierprotein- => CO2 + 3-oxohexadecanoyl-acp + ACP in the cytosol. Tetradecanoyl-[acyl-carrier protein]:malonyl-[acyl-carrier-protein] (EC 2.3.1.41, 2.3.1.85, 2.3.1.86, 2.3.1.179, 2.3.1.180), no gene assigned.
- NADPH + H+ + 3-oxohexadecanoyl-acp => NADP + R-3-hydroxypalmitoyl-acyl-carrierprotein- in the cytosol. (3R)-3-Hydroxypalmitoyl-[acyl-carrier-protein]:NADP+ oxidoreductase (EC 1.1.1.100, 2.3.1.85, 2.3.1.86), no gene assigned.
- R-3-hydroxypalmitoyl-acyl-carrierprotein- <=> H2O + (2E)-Hexadecenoyl-[acp] in the cytosol. (3R)-3-Hydroxypalmitoyl-[acyl-carrier-protein] hydro-lyase (EC 2.3.1.85, 2.3.1.86, 4.2.1.61), no gene assigned.
- NADH + H+ + (2E)-Hexadecenoyl-[acp] => NAD + hexadecanoyl-acp in the cytosol. Hexadecanoyl-[acyl-carrier protein]:malonyl-CoA (EC 1.3.1.9, 2.3.1.86), no gene assigned.
- H2O + Dodecanoyl-ACP => H+ + ddca + ACP in the cytosol. Dodecanoyl-[acyl-carrier-protein] hydrolase (EC 3.1.2.21, 3.1.2.14), no gene assigned.
- H2O + Decanoyl-ACP => H+ + Decanoate + ACP in the cytosol. fatty-acyl-ACP hydrolase (EC 3.1.2.14, 3.1.2.-), no gene assigned.
- H+ + Butyryl-ACP + Malonyl-acyl-carrierprotein- => CO2 + 3-Oxohexanoyl-[acp] + ACP in the cytosol. butyryl-[acyl-carrier protein]:malonyl-[acyl-carrier-protein] (EC 2.3.1.41, 2.3.1.85, 2.3.1.86, 2.3.1.179, 2.3.1.180), no gene assigned.
- NADPH + H+ + 3-Oxohexanoyl-[acp] => NADP + D-3-Hydroxyhexanoyl-[acp] in the cytosol. (3R)-3-Hydroxyhexanoyl-[acyl-carrier-protein]:NADP+ oxidoreductase (EC 1.1.1.100, 2.3.1.85, 2.3.1.86), no gene assigned.
- D-3-Hydroxyhexanoyl-[acp] <=> H2O + (2E)-Hexenoyl-[acp] in the cytosol. (3R)-3-Hydroxybutanoyl-[acyl-carrier-protein] hydro-lyase (EC 2.3.1.85, 2.3.1.86, 4.2.1.58), no gene assigned.
- NADH + H+ + (2E)-Hexenoyl-[acp] => NAD + Hexanoyl-ACP in the cytosol. Hexanoyl-[acyl-carrier protein]:malonyl-CoA (EC 1.3.1.9, 2.3.1.86), no gene assigned.
- H+ + Hexanoyl-ACP + Malonyl-acyl-carrierprotein- => CO2 + 3-oxooctanoyl-acp + ACP in the cytosol. hexanoyl-[acyl-carrier protein]:malonyl-[acyl-carrier-protein] (EC 2.3.1.41, 2.3.1.85, 2.3.1.86, 2.3.1.179, 2.3.1.180), no gene assigned.
- NADPH + H+ + 3-oxooctanoyl-acp => NADP + (R)-3-Hydroxyoctanoyl-[acyl-carrier protein] in the cytosol. (3R)-3-Hydroxyoctanoyl-[acyl-carrier-protein]:NADP+ oxidoreductase (EC 1.1.1.100, 2.3.1.85, 2.3.1.86), no gene assigned.
- (R)-3-Hydroxyoctanoyl-[acyl-carrier protein] <=> H2O + (2E)-Octenoyl-[acp] in the cytosol. (3R)-3-Hydroxybutanoyl-[acyl-carrier-protein] hydro-lyase (EC 2.3.1.85, 2.3.1.86, 4.2.1.58, 4.2.1.59, 4.2.1.61), no gene assigned.
- NADH + H+ + (2E)-Octenoyl-[acp] => NAD + Octanoyl-ACP in the cytosol. Octanoyl-[acyl-carrier protein]:malonyl-CoA (EC 1.3.1.9, 2.3.1.86), no gene assigned.
- H2O + Octanoyl-ACP => H+ + octanoate + ACP in the cytosol. fatty-acyl-ACP hydrolase (EC 3.1.2.14, 3.1.2.-), no gene assigned.
- H+ + Malonyl-acyl-carrierprotein- + Acetyl-ACP => CO2 + Acetoacetyl-ACP + ACP in the cytosol. Acyl-[acyl-carrier-protein]:malonyl-[acyl-carrier-protein] (EC 2.3.1.41, 2.3.1.85, 2.3.1.86, 2.3.1.179, 2.3.1.180), no gene assigned.
- NADP + (R)-3-Hydroxybutanoyl-[acyl-carrier protein] <=> NADPH + H+ + Acetoacetyl-ACP in the cytosol. (3R)-3-Hydroxybutanoyl-[acyl-carrier protein]:NADP+ oxidoreductase (EC 1.1.1.100, 2.3.1.85, 2.3.1.86), no gene assigned.
- ATP + CoA + H+ + Palmitate => PPi + AMP + Palmitoyl-CoA in the cytosol. Palmitate:CoA ligase (AMP-forming) (EC 6.2.1.3), no gene assigned.
- (R)-3-Hydroxybutanoyl-[acyl-carrier protein] <=> H2O + But-2-enoyl-[acyl-carrier protein] in the cytosol. (3R)-3-Hydroxybutanoyl-[acyl-carrier-protein] hydro-lyase (EC 4.2.1.58), no gene assigned.
- NADH + H+ + But-2-enoyl-[acyl-carrier protein] => NAD + Butyryl-ACP in the cytosol. Butyryl-[acyl-carrier protein]:malonyl-CoA (EC 1.3.1.9, 2.3.1.86), no gene assigned.
- H2O + Octadecenoyl-ACP => H+ + Oleate + ACP in the cytosol. Oleoyl-[acyl-carrier-protein] hydrolase (EC 3.1.2.14), no gene assigned.
- NADPH + H+ + 3-Oxostearoyl-[acp] => NADP + 3-Hydroxystearoyl-[acp] in the cytosol. 3oxoacyl-acp reductase (c18:0) (EC 1.1.1.100), no gene assigned.
- H2O + (2E)-Octadecenoyl-[acp] => 3-Hydroxystearoyl-[acp] in the cytosol. 3hydroxyacyl-acp dehydratase (c18:0) (EC 4.2.1.-), no gene assigned.
- H2O + Octadecanoyl-ACP => H+ + ocdca + ACP in the cytosol. fatty-acyl-ACP hydrolase (EC 3.1.2.14), no gene assigned.